Aminoacyl-tRNA biosynthesis in Ruminococcus sp. CAG:488 (metagenomic species pangenome msp_0498)
Subsystem of Gut microbiome atlas model msp_0498, a genome-scale metabolic model of Ruminococcus sp. CAG:488 (metagenomic species pangenome msp_0498). It holds 18 reactions.
The model file names no subsystems; reactions are grouped by the subsystem or pathway that their identifiers have in BiGG, VMH, KEGG or MetaCyc, so a group may be only a fragment of its pathway.

- ATP + H+ + L-Tyrosine + tRNA(Tyr) -> PPi + AMP + L-Tyrosyl-tRNA(Tyr) in the cytosol. L-Tyrosine:tRNA(Tyr) ligase (AMP-forming) (EC 6.1.1.1), no gene assigned.
- ATP + L-Alanine + H+ + tRNA(Ala) -> PPi + AMP + L-Alanyl-tRNA in the cytosol. L-Alanine:tRNA(Ala) ligase (AMP-forming) (EC 6.1.1.7), no gene assigned.
- ATP + L-Arginine + H+ + tRNA(Arg) -> PPi + AMP + L-Arginyl-tRNA in the cytosol. L-Arginine:tRNA(Arg) ligase (AMP-forming) (EC 6.1.1.19), no gene assigned.
- ATP + H+ + L-Asparagine + tRNA(Asn) -> PPi + AMP + Asn-tRNA(Asn) in the cytosol. L-Asparagine:tRNA(Asn) ligase (AMP-forming) (EC 6.1.1.22), no gene assigned.
- ATP + H+ + L-Cysteine + tRNA(Cys) -> PPi + AMP + L-Cysteinyl-tRNA(Cys) in the cytosol. L-Cysteine:tRNA(Cys) ligase (AMP-forming) (EC 6.1.1.16), no gene assigned.
- ATP + L-Glutamine + H+ + tRNA(Gln) -> PPi + AMP + Gln-tRNA(Gln) in the cytosol. L-Glutamine:tRNA(Gln) ligase (AMP-forming) (EC 6.1.1.18), no gene assigned.
- ATP + Glycine + H+ + tRNA(Gly) -> PPi + AMP + Glycyl-tRNA(Gly) in the cytosol. Glycine:tRNA(Gly) ligase (AMP-forming) (EC 6.1.1.14), no gene assigned.
- ATP + H+ + L-Histidine + tRNA(His) -> PPi + AMP + L-Histidyl-tRNA(His) in the cytosol. L-Histidine:tRNA(His) ligase (AMP-forming) (EC 6.1.1.21), no gene assigned.
- ATP + H+ + L-Isoleucine + tRNA(Ile) -> PPi + AMP + L-Isoleucyl-tRNA(Ile) in the cytosol. L-Isoleucine:tRNA(Ile) ligase (AMP-forming) (EC 6.1.1.5), no gene assigned.
- ATP + H+ + L-Leucine + tRNA(Leu) -> PPi + AMP + L-Leucyl-tRNA in the cytosol. L-Leucine:tRNA(Leu) ligase (AMP-forming) (EC 6.1.1.4), no gene assigned.
- ATP + L-Methionine + H+ + tRNA(Met) -> PPi + AMP + L-Methionyl-tRNA in the cytosol. L-Methionine:tRNAMet ligase (AMP-forming) (EC 6.1.1.10), no gene assigned.
- ATP + L-Phenylalanine + H+ + tRNA(Phe) -> PPi + AMP + L-Phenylalanyl-tRNA(Phe) in the cytosol. L-Phenylalanine:tRNA(Ala) ligase (AMP-forming) (EC 6.1.1.20), no gene assigned.
- ATP + H+ + L-Proline + tRNA(Pro) -> PPi + AMP + L-Prolyl-tRNA(Pro) in the cytosol. L-Proline:tRNA(Pro) ligase (AMP-forming) (EC 6.1.1.15), no gene assigned.
- ATP + L-Serine + tRNA(Ser) -> PPi + AMP + L-Seryl-tRNA(Ser) in the cytosol. L-Serine:tRNA(Ser) ligase (AMP-forming) (EC 6.1.1.11), no gene assigned.
- ATP + L-Threonine + tRNA(Thr) -> PPi + AMP + L-Threonyl-tRNA(Thr) in the cytosol. L-Threonine:tRNA(Thr) ligase (AMP-forming) (EC 6.1.1.3), no gene assigned.
- ATP + L-Tryptophan + H+ + tRNA(Trp) -> PPi + AMP + L-Tryptophanyl-tRNA(Trp) in the cytosol. L-Tryptophan -tRNA(Trp) ligase (AMP-forming) (EC 6.1.1.2), no gene assigned.
- ATP + H+ + L-Valine + tRNA(Val) -> PPi + AMP + L-Valyl-tRNA(Val) in the cytosol. L-Valine:tRNAVal ligase (AMP-forming) (EC 6.1.1.9), no gene assigned.
- ATP + L-Aspartate + H+ + tRNA(Asp) -> PPi + AMP + L-Aspartyl-tRNA(Asp) in the cytosol. L-Aspartate:tRNA(Asp) ligase (AMP-forming) (EC 6.1.1.12, 6.1.1.23), no gene assigned.